A KEGG organism pathway
Organism: Vibrio coralliilyticus OCN014 (Prokaryotes > Bacteria > other Gammaproteobacteria > Vibrio)
The steps and any description are KEGG's general ones. This genome's genes are matched to them by orthology.
Only part of this genome's gene assignments is listed here.

Reaction sequence 1 (genes listed for only part of it)
(1) Palmitoyl-CoA => trans-Hexadec-2-enoyl-CoA. Reaction R01279.
(2) trans-Hexadec-2-enoyl-CoA <=> (S)-3-Hydroxyhexadecanoyl-CoA. (S)-3-Hydroxyhexadecanoyl-CoA <=> trans-Hexadec-2-enoyl-CoA + H2O (R04738, EC 4.2.1.17). Catalysed by 3-hydroxyacyl-CoA dehydrogenase / enoyl-CoA hydratase / 3-hydroxybutyryl-CoA epimerase: fadJ (JV59_34865); 3-hydroxyacyl-CoA dehydrogenase / enoyl-CoA hydratase / 3-hydroxybutyryl-CoA epimerase / enoyl-CoA isomerase: fadB (JV59_39385).
(3) (S)-3-Hydroxyhexadecanoyl-CoA <=> 3-Oxopalmitoyl-CoA. (S)-3-Hydroxyhexadecanoyl-CoA + NAD+ <=> 3-Oxopalmitoyl-CoA + NADH + H+ (R04737, EC 1.1.1.35). Catalysed by 3-hydroxyacyl-CoA dehydrogenase / enoyl-CoA hydratase / 3-hydroxybutyryl-CoA epimerase: fadJ; 3-hydroxyacyl-CoA dehydrogenase / enoyl-CoA hydratase / 3-hydroxybutyryl-CoA epimerase / enoyl-CoA isomerase: fadB.
(4) 3-Oxopalmitoyl-CoA <=> Tetradecanoyl-CoA + Acetyl-CoA. Tetradecanoyl-CoA + Acetyl-CoA <=> CoA + 3-Oxopalmitoyl-CoA (R03991, EC 2.3.1.16). Catalysed by acetyl-CoA acyltransferase: JV59_34870, fadA (JV59_39380).
(5) Tetradecanoyl-CoA => trans-Tetradec-2-enoyl-CoA. Reaction R03990.
(6) trans-Tetradec-2-enoyl-CoA <=> (S)-3-Hydroxytetradecanoyl-CoA. (S)-3-Hydroxytetradecanoyl-CoA <=> trans-Tetradec-2-enoyl-CoA + H2O (R04740, EC 4.2.1.17). Catalysed by 3-hydroxyacyl-CoA dehydrogenase / enoyl-CoA hydratase / 3-hydroxybutyryl-CoA epimerase: fadJ; 3-hydroxyacyl-CoA dehydrogenase / enoyl-CoA hydratase / 3-hydroxybutyryl-CoA epimerase / enoyl-CoA isomerase: fadB.
(7) (S)-3-Hydroxytetradecanoyl-CoA <=> 3-Oxotetradecanoyl-CoA. (S)-3-Hydroxytetradecanoyl-CoA + NAD+ <=> 3-Oxotetradecanoyl-CoA + NADH (R04739, EC 1.1.1.35). Catalysed by 3-hydroxyacyl-CoA dehydrogenase / enoyl-CoA hydratase / 3-hydroxybutyryl-CoA epimerase: fadJ; 3-hydroxyacyl-CoA dehydrogenase / enoyl-CoA hydratase / 3-hydroxybutyryl-CoA epimerase / enoyl-CoA isomerase: fadB.
(8) 3-Oxotetradecanoyl-CoA <=> Lauroyl-CoA + Acetyl-CoA. Lauroyl-CoA + Acetyl-CoA <=> CoA + 3-Oxotetradecanoyl-CoA (R03858, EC 2.3.1.16). Catalysed by acetyl-CoA acyltransferase: JV59_34870, fadA.
(9) Lauroyl-CoA => 2-trans-Dodecenoyl-CoA. Reaction R03857.
(10) 2-trans-Dodecenoyl-CoA <=> (S)-3-Hydroxydodecanoyl-CoA. (S)-3-Hydroxydodecanoyl-CoA <=> 2-trans-Dodecenoyl-CoA + H2O (R04170, EC 4.2.1.17). Catalysed by 3-hydroxyacyl-CoA dehydrogenase / enoyl-CoA hydratase / 3-hydroxybutyryl-CoA epimerase: fadJ; 3-hydroxyacyl-CoA dehydrogenase / enoyl-CoA hydratase / 3-hydroxybutyryl-CoA epimerase / enoyl-CoA isomerase: fadB.
(11) (S)-3-Hydroxydodecanoyl-CoA <=> 3-Oxododecanoyl-CoA. (S)-3-Hydroxydodecanoyl-CoA + NAD+ <=> 3-Oxododecanoyl-CoA + NADH + H+ (R04741, EC 1.1.1.35). Catalysed by 3-hydroxyacyl-CoA dehydrogenase / enoyl-CoA hydratase / 3-hydroxybutyryl-CoA epimerase: fadJ; 3-hydroxyacyl-CoA dehydrogenase / enoyl-CoA hydratase / 3-hydroxybutyryl-CoA epimerase / enoyl-CoA isomerase: fadB.
(12) 3-Oxododecanoyl-CoA <=> Decanoyl-CoA + Acetyl-CoA. Decanoyl-CoA + Acetyl-CoA <=> CoA + 3-Oxododecanoyl-CoA (R04742, EC 2.3.1.16). Catalysed by acetyl-CoA acyltransferase: JV59_34870, fadA.
(13) Decanoyl-CoA => trans-Dec-2-enoyl-CoA. Reaction R04754.
(14) trans-Dec-2-enoyl-CoA <=> (S)-Hydroxydecanoyl-CoA. (S)-Hydroxydecanoyl-CoA <=> trans-Dec-2-enoyl-CoA + H2O (R04744, EC 4.2.1.17). Catalysed by 3-hydroxyacyl-CoA dehydrogenase / enoyl-CoA hydratase / 3-hydroxybutyryl-CoA epimerase: fadJ; 3-hydroxyacyl-CoA dehydrogenase / enoyl-CoA hydratase / 3-hydroxybutyryl-CoA epimerase / enoyl-CoA isomerase: fadB.
(15) (S)-Hydroxydecanoyl-CoA <=> 3-Oxodecanoyl-CoA. Reaction R04743.
(16) 3-Oxodecanoyl-CoA <=> Octanoyl-CoA + Acetyl-CoA. Octanoyl-CoA + Acetyl-CoA <=> CoA + 3-Oxodecanoyl-CoA (R03778, EC 2.3.1.16). Catalysed by acetyl-CoA acyltransferase: JV59_34870, fadA.
(17) Octanoyl-CoA => trans-Oct-2-enoyl-CoA. Reaction R03777.
(18) trans-Oct-2-enoyl-CoA <=> (S)-3-Hydroxyoctanoyl-CoA. (S)-3-Hydroxyoctanoyl-CoA <=> trans-Oct-2-enoyl-CoA + H2O (R04746, EC 4.2.1.17). Catalysed by 3-hydroxyacyl-CoA dehydrogenase / enoyl-CoA hydratase / 3-hydroxybutyryl-CoA epimerase: fadJ; 3-hydroxyacyl-CoA dehydrogenase / enoyl-CoA hydratase / 3-hydroxybutyryl-CoA epimerase / enoyl-CoA isomerase: fadB.
(19) (S)-3-Hydroxyoctanoyl-CoA <=> 3-Oxooctanoyl-CoA. (S)-3-Hydroxyoctanoyl-CoA + NAD+ <=> 3-Oxooctanoyl-CoA + NADH + H+ (R04745, EC 1.1.1.35). Catalysed by 3-hydroxyacyl-CoA dehydrogenase / enoyl-CoA hydratase / 3-hydroxybutyryl-CoA epimerase: fadJ; 3-hydroxyacyl-CoA dehydrogenase / enoyl-CoA hydratase / 3-hydroxybutyryl-CoA epimerase / enoyl-CoA isomerase: fadB.
(20) 3-Oxooctanoyl-CoA <=> Hexanoyl-CoA + Acetyl-CoA. Hexanoyl-CoA + Acetyl-CoA <=> CoA + 3-Oxooctanoyl-CoA (R04747, EC 2.3.1.16). Catalysed by acetyl-CoA acyltransferase: JV59_34870, fadA.
(21) Hexanoyl-CoA => trans-Hex-2-enoyl-CoA. Reaction R04751.
(22) trans-Hex-2-enoyl-CoA <=> (S)-Hydroxyhexanoyl-CoA. (S)-Hydroxyhexanoyl-CoA <=> trans-Hex-2-enoyl-CoA + H2O (R04749, EC 4.2.1.17). Catalysed by 3-hydroxyacyl-CoA dehydrogenase / enoyl-CoA hydratase / 3-hydroxybutyryl-CoA epimerase: fadJ; 3-hydroxyacyl-CoA dehydrogenase / enoyl-CoA hydratase / 3-hydroxybutyryl-CoA epimerase / enoyl-CoA isomerase: fadB.
(23) (S)-Hydroxyhexanoyl-CoA <=> 3-Oxohexanoyl-CoA. (S)-Hydroxyhexanoyl-CoA + NAD+ <=> 3-Oxohexanoyl-CoA + NADH + H+ (R04748, EC 1.1.1.35). Catalysed by 3-hydroxyacyl-CoA dehydrogenase / enoyl-CoA hydratase / 3-hydroxybutyryl-CoA epimerase: fadJ; 3-hydroxyacyl-CoA dehydrogenase / enoyl-CoA hydratase / 3-hydroxybutyryl-CoA epimerase / enoyl-CoA isomerase: fadB.
(24) 3-Oxohexanoyl-CoA <=> Butanoyl-CoA + Acetyl-CoA. Acetyl-CoA + Butanoyl-CoA <=> CoA + 3-Oxohexanoyl-CoA (R01177, EC 2.3.1.16, 2.3.1.9). Catalysed by acetyl-CoA C-acetyltransferase: JV59_18425, JV59_19605, JV59_29570; acetyl-CoA acyltransferase: JV59_34870, fadA.
(25) Butanoyl-CoA => Crotonoyl-CoA. Reaction R01175.
(26) Crotonoyl-CoA <=> (S)-3-Hydroxybutanoyl-CoA. (S)-3-Hydroxybutanoyl-CoA <=> Crotonoyl-CoA + H2O (R03026, EC 4.2.1.17). Catalysed by 3-hydroxyacyl-CoA dehydrogenase / enoyl-CoA hydratase / 3-hydroxybutyryl-CoA epimerase: fadJ; 3-hydroxyacyl-CoA dehydrogenase / enoyl-CoA hydratase / 3-hydroxybutyryl-CoA epimerase / enoyl-CoA isomerase: fadB.
(27) (S)-3-Hydroxybutanoyl-CoA <=> Acetoacetyl-CoA. (S)-3-Hydroxybutanoyl-CoA + NAD+ <=> Acetoacetyl-CoA + NADH + H+ (R01975, EC 1.1.1.35). Catalysed by 3-hydroxyacyl-CoA dehydrogenase / enoyl-CoA hydratase / 3-hydroxybutyryl-CoA epimerase: fadJ; 3-hydroxyacyl-CoA dehydrogenase / enoyl-CoA hydratase / 3-hydroxybutyryl-CoA epimerase / enoyl-CoA isomerase: fadB.
(28) Acetoacetyl-CoA <=> Acetyl-CoA. 2 Acetyl-CoA <=> CoA + Acetoacetyl-CoA (R00238, EC 2.3.1.16, 2.3.1.9). Catalysed by acetyl-CoA C-acetyltransferase: JV59_18425, JV59_19605, JV59_29570; acetyl-CoA acyltransferase: JV59_34870, fadA.

Further reactions
- Hexadecanoic acid <=> Palmitoyl-CoA. ATP + Hexadecanoic acid + CoA <=> AMP + Palmitoyl-CoA + Diphosphate (R01280, EC 6.2.1.3). Catalysed by long-chain-fatty-acid---CoA ligase: JV59_34550, JV59_37065.
- (S)-3-Hydroxybutanoyl-CoA <=> (R)-3-Hydroxybutanoyl-CoA (R03276, EC 5.1.2.3). Catalysed by 3-hydroxyacyl-CoA dehydrogenase / enoyl-CoA hydratase / 3-hydroxybutyryl-CoA epimerase: fadJ; 3-hydroxyacyl-CoA dehydrogenase / enoyl-CoA hydratase / 3-hydroxybutyryl-CoA epimerase / enoyl-CoA isomerase: fadB.
- cis,cis-3,6-Dodecadienoyl-CoA <=> trans,cis-Lauro-2,6-dienoyl-CoA (R04756, EC 5.3.3.8). Catalysed by 3-hydroxyacyl-CoA dehydrogenase / enoyl-CoA hydratase / 3-hydroxybutyryl-CoA epimerase / enoyl-CoA isomerase: fadB.
- Primary alcohol <=> Aldehyde. Primary alcohol + NAD+ <=> Aldehyde + NADH + H+ (R00623, EC 1.1.1.1). Catalysed by S-(hydroxymethyl)glutathione dehydrogenase / alcohol dehydrogenase: JV59_20375; acetaldehyde dehydrogenase / alcohol dehydrogenase: JV59_28170; alcohol dehydrogenase: JV59_17940.

Name of this pathway: Fatty acid degradation - Vibrio coralliilyticus OCN014
KEGG pathway vct00071
Class: Metabolism > Lipid metabolism

Modules complete in this genome
- beta-Oxidation, acyl-CoA synthesis (M00086)
- beta-Oxidation (M00087)
